Tropane, piperidine and pyridine alkaloid biosynthesis in Escherichia coli (strain ATCC 55124 / KO11)
Subsystem of Path2Models BMID000000141052, a genome-scale metabolic model of Escherichia coli (strain ATCC 55124 / KO11). It holds 7 reactions and 8 genes.
The model assigns no subsystems; reactions are grouped by the KEGG pathway of their KEGG reaction, so a group may be only a fragment of its pathway. Arrows are two-way because the pipeline did not curate directions.

reaction | equation | compartment | EC | gene rule | PMID
MNXR32168_i: L-Phenylalanine:2-oxoglutarate aminotransferase | 2-oxoglutarate + L-phenylalanine <=> keto-phenylpyruvate + L-glutamate | intracellular | 2.6.1.1, 2.6.1.24, 2.6.1.42, 2.6.1.5, 2.6.1.57, 2.6.1.58, 2.6.1.60, 2.6.1.7, 2.6.1.9 | EKO11_4267 or EKO11_1773 or MetaCyc_GI1Q_2952_MONOMER or MetaCyc_GI1Q_4350_MONOMER | -
MNXR8072_i: L-phenylalanine:pyruvate aminotransferase | pyruvate + L-phenylalanine <=> keto-phenylpyruvate + L-alanine zwitterion | intracellular | 2.6.1.58 | EKO11_1773 or EKO11_4267 | -
MNXR3346_i: L-lysine carboxy-lyase (cadaverine-forming) | H(+) + L-lysinium(1+) <=> CO(2) + cadaverine | intracellular | 4.1.1.18 | MetaCyc_GI1Q_3807_MONOMER or MetaCyc_GI1Q_4270_MONOMER | -
MNXR16856_i: primary-amine oxidase | H(+) + H2O + dioxygen + cadaverine <=> H(+) + NH4(+) + hydrogen peroxide + 5-aminopentanal | intracellular | 1.4.3.21 | EKO11_2427 or MetaCyc_GI1Q_2471_MONOMER | -
MNXR3833_i: primary-amine oxidase | H(+) + NH4(+) + 1-methylpyrrolinium + hydrogen peroxide <=> H(+) + N-methylputrescinium(2+) + dioxygen | intracellular | 1.4.3.21, 1.4.3.6 | EKO11_2427 | -
MNXR7284_i: L-Lysine:NAD+ 6-oxidoreductase (deaminating) | H2O + L-lysinium(1+) + NAD(+) <=> H(+) + NADH(2-) + NH4(+) + allysine zwitterion | intracellular | 1.4.1.18 | - | -
MNXR317_i: (S)-2-Amino-6-oxohexanoate hydro-lyase (spontaneous) | H(+) + H2O + L-1-piperideine-6-carboxylate <=> allysine zwitterion | intracellular | 1.4.1.18 | - | -

Genes: EKO11_4267, EKO11_1773, MetaCyc_GI1Q_2952_MONOMER, MetaCyc_GI1Q_4350_MONOMER, EKO11_2427, MetaCyc_GI1Q_2471_MONOMER, MetaCyc_GI1Q_3807_MONOMER, MetaCyc_GI1Q_4270_MONOMER